# Cardiolipin Biosynthesis CL(i-12:0/i-13:0/18:2(9Z,11Z)/i-24:0) (SMP0051403, PW052311)

Organism: Homo sapiens
Category: Disease

## Summary
Cardiolipin (CL) is an important component of the inner mitochondrial membrane where it constitutes about 20% of the total lipid composition. It is essential for the optimal function of numerous enzymes that are involved in mitochondrial energy metabolism. (Wikipedia) Cardiolipin biosynthesis occurs mainly in the mitochondria, but there also exists an alternative synthesis route for CDP-diacylglycerol that takes place in the endoplasmic reticulum. This second route may supplement this pathway. All membrane-localized enzymes are coloured dark green in the image. First, dihydroxyacetone phosphate (or glycerone phosphate) from glycolysis is used by the cytosolic enzyme glycerol-3-phosphate dehydrogenase [NAD(+)] to synthesize sn-glycerol 3-phosphate. Second, the mitochondrial outer membrane enzyme glycerol-3-phosphate acyltransferase esterifies an acyl-group to the sn-1 position of sn-glycerol 3-phosphate to form 1-acyl-sn-glycerol 3-phosphate (lysophosphatidic acid or LPA). Third, the enzyme 1-acyl-sn-glycerol-3-phosphate acyltransferase converts LPA into phosphatidic acid (PA or 1,2-diacyl-sn-glycerol 3-phosphate) by esterifying an acyl-group to the sn-2 position of the glycerol backbone. PA is then transferred to the inner mitochondrial membrane to continue cardiolipin synthesis. Fourth, magnesium-dependent phosphatidate cytidylyltransferase catalyzes the conversion of PA into CDP-diacylglycerol. Fifth, CDP-diacylglycerol--glycerol-3-phosphate 3-phosphatidyltransferase synthesizes phosphatidylglycerophosphate (PGP). Sixth, phosphatidylglycerophosphatase and protein-tyrosine phosphatase dephosphorylates PGP to form phosphatidylglycerol (PG). Last, cardiolipin synthase catalyzes the synthesis of cardiolipin by transferring a phosphatidyl group from a second CDP-diacylglycerol to PG. It requires a divalent metal cation cofactor. Newly synthesized cardiolipins undergo remodeling, a process carried out by the enzyme tafazzin. A mutated tafazzin gene disrupts this post-synthetic remodeling and causes Barth syndrome (BTHS), an X-linked human disease (PMID: 16973164). BTHS patients seem to lack acyl specificity and consequently, many potential cardiolipin species can exist (PMID: 16226238).

## Proteins
Phosphatidate cytidylyltransferase 2 (CDS2, O95674); Cardiolipin synthase (CRLS1, Q9UJA2); CDP-diacylglycerol--glycerol-3-phosphate 3-phosphatidyltransferase, mitochondrial (PGS1, Q32NB8); Glycerol-3-phosphate acyltransferase 1, mitochondrial (GPAM, Q9HCL2); Glycerol-3-phosphate dehydrogenase [NAD(+)], cytoplasmic (GPD1, P21695); Phosphatidylglycerophosphatase and protein-tyrosine phosphatase 1 (PTPMT1, Q8WUK0); 1-acyl-sn-glycerol-3-phosphate acyltransferase epsilon (AGPAT5, Q9NUQ2)

## Metabolites
CDP-DG(18:2(9Z,11Z)/i-24:0); CDP-DG(i-12:0/i-13:0); CL(i-12:0/i-13:0/18:2(9Z,11Z)/i-24:0); Coenzyme A; Cytidine monophosphate; Cytidine triphosphate; Dihydroxyacetone phosphate; Glycerol 3-phosphate; Hydrogen Ion; Isododecanoyl-CoA; Isotridecanoyl-CoA; LPA(i-12:0/0:0); NAD; NADH; PA(i-12:0/i-13:0); PG(i-12:0/i-13:0); PGP(i-12:0/i-13:0); Phosphate; Pyrophosphate; Water

## Reactions
1. NADH + Dihydroxyacetone phosphate + Hydrogen Ion => NAD + Glycerol 3-phosphate; enzyme: Glycerol-3-phosphate dehydrogenase [NAD(+)], cytoplasmic (GPD1)
2. Isododecanoyl-CoA + Glycerol 3-phosphate => Coenzyme A + LPA(i-12:0/0:0); enzyme: Glycerol-3-phosphate acyltransferase 1, mitochondrial (GPAM)
3. LPA(i-12:0/0:0) + Isotridecanoyl-CoA => PA(i-12:0/i-13:0) + Coenzyme A; enzyme: 1-acyl-sn-glycerol-3-phosphate acyltransferase epsilon (AGPAT5)
4. PA(i-12:0/i-13:0) + Cytidine triphosphate => Pyrophosphate + CDP-DG(i-12:0/i-13:0); enzyme: Phosphatidate cytidylyltransferase 2 (CDS2); EC 2.7.7.41
5. CDP-DG(i-12:0/i-13:0) + Glycerol 3-phosphate => Cytidine monophosphate + PGP(i-12:0/i-13:0); enzyme: CDP-diacylglycerol--glycerol-3-phosphate 3-phosphatidyltransferase, mitochondrial (PGS1); EC 2.7.8.5
6. Water + PGP(i-12:0/i-13:0) => PG(i-12:0/i-13:0) + Phosphate; enzyme: Phosphatidylglycerophosphatase and protein-tyrosine phosphatase 1 (PTPMT1)
7. CDP-DG(18:2(9Z,11Z)/i-24:0) + PG(i-12:0/i-13:0) => Cytidine monophosphate + CL(i-12:0/i-13:0/18:2(9Z,11Z)/i-24:0); enzyme: Cardiolipin synthase (CRLS1)

## Linked pathways
Glycolysis via Dihydroxyacetone phosphate

## References
PMID 16678169, PMID 21173190, PMID 22409430, PMID 18238778, PMID 16460752, PMID 24549054, PMID 7772607, PMID 14702039, PMID 17974005